The Consensus Genome-Scale Metabolic Model of Yeast (hongzhonglu/digital_cell_course): Lysine metabolism
Organism: Saccharomyces cerevisiae S288C
9 reactions and 13 genes.

1. 2-aminoadipate transaminase, EC 2.6.1.39, 2.6.1.57, 2.6.1.7
   2-oxoadipic acid + L-glutamate <=> 2-oxoglutarate + L-2-aminoadipate  (cytoplasm)
   Genes: YER152C or ARO8 [YGL202W] or BNA3 [YJL060W]
   Evidence: PMID 10714900, 19342587

2. L-aminoadipate-semialdehyde dehydrogenase (NADPH), EC 1.2.1.31, 1.2.1.95, 2.7.8.7
   ATP + H+ + L-2-aminoadipate + NADPH => AMP + diphosphate + L-allysine + NADP(+)  (cytoplasm)
   Genes: LYS2 [YBR115C] and LYS5 [YGL154C]
   Evidence: PMID 3928261

3. saccharopine dehydrogenase (NADP, L-glutamate forming), EC 1.5.1.10
   H+ + L-allysine + L-glutamate + NADPH => H2O + L-saccharopine + NADP(+)  (cytoplasm)
   Genes: LYS9 [YNR050C]
   Evidence: PMID 3123231

4. saccharopine dehydrogenase (NAD, L-lysine forming), EC 1.5.1.7
   H2O + L-saccharopine + NAD => 2-oxoglutarate + H+ + L-lysine + NADH  (cytoplasm)
   Genes: LYS1 [YIR034C]
   Evidence: PMID 3928261

5. 2-methylcitrate dehydratase, EC 4.2.1.36
   homocitrate <=> but-1-ene-1,2,4-tricarboxylic acid + H2O  (mitochondrion)
   Genes: LYS4 [YDR234W]
   Evidence: PMID 5908136
   Note: MetaNetX ID curated (PR #220)

6. homoacontinate hydratase, EC 4.2.1.36
   but-1-ene-1,2,4-tricarboxylic acid + H2O <=> homoisocitrate  (mitochondrion)
   Genes: ACO2 [YJL200C] or LYS4 [YDR234W]
   Evidence: PMID 2507177

7. homoisocitrate dehydrogenase, EC 1.1.1.87
   homoisocitrate + NAD => 2-oxoadipic acid + carbon dioxide + NADH  (mitochondrion)
   Genes: LYS12 [YIL094C]
   Evidence: PMID 10714900
   Note: model.S(606,430) curated (PR #222)

8. S-Adenosyl-L-methionine:histone-L-lysine N6-methyltransferase, EC 2.1.1.43
   S-adenosyl-L-methionine + L-lysine-[histone] <=> H+ + S-adenosyl-L-homocysteine + N6-methyl-L-lysine-[histone]  (nucleus)
   Genes: SET1 [YHR119W] or DOT1 [YDR440W] or SET2 [YJL168C]
   Note: added after new annotation (PR #142)

9. citrate hydroxymutase, EC 4.2.1.-
   citrate <=> isocitrate  (mitochondrion)
   Genes: ACO2 [YJL200C]
   Note: added after new annotation (PR #142)